Cardiolipin Biosynthesis CL(a-13:0/15:0/15:0/16:0) (SMP0231972)

Organism: Homo sapiens
Category: Metabolite Pathway / Metabolic

Description:
Cardiolipin (CL) is an important component of the inner mitochondrial membrane where it constitutes about 20% of the total lipid composition. It is essential for the optimal function of numerous enzymes that are involved in mitochondrial energy metabolism (Wikipedia). Cardiolipin biosynthesis occurs mainly in the mitochondria, but there also exists an alternative synthesis route for CDP-diacylglycerol that takes place in the endoplasmic reticulum. This second route may supplement this pathway. All membrane-localized enzymes are coloured dark green in the image. First, dihydroxyacetone phosphate (or glycerone phosphate) from glycolysis is used by the cytosolic enzyme glycerol-3-phosphate dehydrogenase [NAD(+)] to synthesize sn-glycerol 3-phosphate. Second, the mitochondrial outer membrane enzyme glycerol-3-phosphate acyltransferase esterifies an acyl-group to the sn-1 position of sn-glycerol 3-phosphate to form 1-acyl-sn-glycerol 3-phosphate (lysophosphatidic acid or LPA). Third, the enzyme 1-acyl-sn-glycerol-3-phosphate acyltransferase converts LPA into phosphatidic acid (PA or 1,2-diacyl-sn-glycerol 3-phosphate) by esterifying an acyl-group to the sn-2 position of the glycerol backbone. PA is then transferred to the inner mitochondrial membrane to continue cardiolipin synthesis. Fourth, magnesium-dependent phosphatidate cytidylyltransferase catalyzes the conversion of PA into CDP-diacylglycerol. Fifth, CDP-diacylglycerol--glycerol-3-phosphate 3-phosphatidyltransferase synthesizes phosphatidylglycerophosphate (PGP). Sixth, phosphatidylglycerophosphatase and protein-tyrosine phosphatase dephosphorylates PGP to form phosphatidylglycerol (PG). Last, cardiolipin synthase catalyzes the synthesis of cardiolipin by transferring a phosphatidyl group from a second CDP-diacylglycerol to PG. It requires a divalent metal cation cofactor.

Proteins:
Glycerol-3-phosphate dehydrogenase [NAD(+)], cytoplasmic (GPD1, P21695); 1-Acyl-sn-glycerol-3-phosphate acyltransferase epsilon (AGPAT5, Q9NUQ2); Phosphatidate cytidylyltransferase 2 (CDS2, O95674); CDP-diacylglycerol--glycerol-3-phosphate 3-phosphatidyltransferase, mitochondrial (PGS1, Q32NB8); Phosphatidylglycerophosphatase and protein-tyrosine phosphatase 1 (PTPMT1, Q8WUK0); Cardiolipin synthase (CRLS1, Q9UJA2); Glycerol-3-phosphate acyltransferase

Genes in the diagram:
GPAM

Metabolites:
Anteisotridecanoyl-CoA; CDP-DG(15:0/16:0); Coenzyme A; Cytidine monophosphate; Cytidine triphosphate; Dihydroxyacetone phosphate; Glycerol 3-phosphate; Hydrogen Ion; LysoPA(a-13:0/0:0); NAD; NADH; Pentadecanoyl-CoA; PG(16:0/16:0); Phosphate; Pyrophosphate; Water

Reactions among these elements:
1. Dihydroxyacetone phosphate + NADH => Glycerol 3-phosphate + NAD; catalysed by Glycerol-3-phosphate dehydrogenase [NAD(+)], cytoplasmic (GPD1)
2. Anteisotridecanoyl-CoA + Glycerol 3-phosphate => Coenzyme A + LysoPA(a-13:0/0:0); catalysed by Glycerol-3-phosphate acyltransferase (GPAM)

References:
PMID 16678169, PMID 21173190, PMID 22409430, PMID 16460752, PMID 24549054, PMID 7772607, PMID 14702039, PMID 17974005